Cecum.out.p_ctg.gfa.seq.fa.len.linear.fa.bin.510 (ParkinsonLab/ChickenGIT_modeling): reductive acetyl coenzyme A pathway I (homoacetogenic bacteria)
Organism: an organism or community that the file does not name
3 reactions and 2 genes.

reaction | equation | compartment | EC | gene rule | PMID
rxn00690_c0: Formate:tetrahydrofolate ligase (ADP-forming) | ATP + Formate + Tetrahydrofolate => Phosphate + ADP + 10-Formyltetrahydrofolate | cytosol | 6.3.4.3 | sequence_1_597350_595695 | -
rxn01211_c0: 5,10-Methenyltetrahydrofolate 5-hydrolase(decyclizing) | H2O + 5-10-Methenyltetrahydrofolate <=> H+ + 10-Formyltetrahydrofolate | cytosol | 3.5.4.9 | sequence_1_361459_360629 | -
rxn00907_c0: 5,10-methylenetetrahydrofolate:NADP+ oxidoreductase | NADP + 5-10-Methylenetetrahydrofolate <=> NADPH + 5-10-Methenyltetrahydrofolate | cytosol | 1.5.1.5 | sequence_1_361459_360629 | -